1095769.4 (emmamglass/ProbioticsAndWomensHealth): Pyrimidine metabolism
Organism: Noviherbaspirillum massiliense JC206
43 reactions and 49 genes.
The model file names no subsystems; reactions are grouped by the subsystem or pathway that their identifiers have in BiGG, VMH, KEGG or MetaCyc, so a group may be only a fragment of its pathway.
Identifiers like pmul:DR93_1255 are KEGG genes, often of other species, which seem to stand in for this genome's matching genes.

reaction | equation | compartment | EC | gene rule | PMID
Cytidine-5'-Monophosphate Phosphoribohydrolase | CMP + H2O ⇌ Cytosine + alpha-D-Ribose 5-phosphate | cytosol | 3.2.2.10 | pmul:DR93_1255 or nok:FAY22_08440 | -
Cytidine:orthophosphate alpha-D-ribosyltransferase | Cytosine + Ribose 1-phosphate → Phosphate + Cytidine | cytosol | 2.4.2.2 | nok:FAY22_11270 | -
3-Hydroxypropionate:Nadp+ Oxidoreductase | Hydracrylic acid + NADP ⇌ NADPH + H+ + 3-Oxopropanoate | cytosol | 1.1.1.-, 1.1.1.298 | nok:FAY22_04410 or upv:EJN92_20750 or bfg:BF638R_1671 | -
Beta-ureidopropionase | 3-Ureidopropanoate + H2O + 2 H+ → CO2 + NH3 + beta-Alanine | cytosol | 3.5.1.6 | reh:H16_A3589 | -
3-Ureidoisobutyrate amidohydrolase | 3-Ureidoisobutyrate + H2O + 2 H+ → L-3-Amino-isobutyrate + CO2 + NH3 | cytosol | 3.5.1.6 | reh:H16_A3589 | -
ODCase | Orotidylic acid + H+ → CO2 + UMP | cytosol | 4.1.1.23 | nok:FAY22_12415 | -
Ump Kinase | ATP + H+ + UMP ⇌ ADP + UDP | cytosol | 2.7.4.14, 2.7.4.22, 2.7.4.4 | nok:FAY22_12670 or nok:FAY22_06300 | -
Rxnqt-4150 | H2O + UMP → Uridine + Phosphate | cytosol | 3.1.3.5 | mms:mma_0612 or nok:FAY22_09670 | -
Uridine:Phosphate Alpha-D-Ribosyltransferase | Phosphate + Uridine ⇌ Uracil + Ribose 1-phosphate | cytosol | 2.4.2.2, 2.4.2.3 | nok:FAY22_11270 | -
UMP diphosphorylase | Uracil + PRPP → UMP + PPi + H+ | cytosol | 2.4.2.9 | nok:FAY22_07720 or nok:FAY22_13450 | -
CARBPSYN-RXN | H2O + 2 ATP + L-Glutamine + H2CO3 → 2 ADP + Phosphate + L-Glutamate + 2 H+ + Carbamoylphosphate | cytosol | 6.3.5.5 | wij:BWZ20_02265 or nok:FAY22_10475 or nok:FAY22_10470 or hwc:Hqrw_3371 or haxi:HAALTHF_04080n | -
ASPCARBTRANS-RXN | L-Aspartate + Carbamoylphosphate → Phosphate + H+ + N-Carbamoyl-L-aspartate | cytosol | 2.1.3.2 | nok:FAY22_13445 | -
Dihydroorotase | N-Carbamoyl-L-aspartate + H+ ⇌ H2O + S-Dihydroorotate | cytosol | 3.5.2.3 | nok:FAY22_21430 or nok:FAY22_13440 | -
(S)-dihydroorotate:quinone oxidoreductase | S-Dihydroorotate + Chinone ⇌ Orotate + Quinol | cytosol | 1.3.5.2 | nok:FAY22_02990 | -
OPRT | PPi + H+ + Orotidylic acid ⇌ PRPP + Orotate | cytosol | 2.4.2.10 | jaj:EKL02_02790 | -
Cytidylate Kinase | ATP + CMP + H+ ⇌ ADP + CDP | cytosol | 2.7.4.14, 2.7.4.25 | nok:FAY22_12670 | -
2'-Deoxycytidine diphosphate:oxidized-thioredoxin 2'-oxidoreductase | CDP + trdrd ⇌ dCDP + H2O + trdox | cytosol | 1.17.4.1 | nok:FAY22_13620 or nok:FAY22_13615 | -
Cytidylate Kinase | dCMP + ATP + H+ ⇌ ADP + dCDP | cytosol | 2.7.4.14, 2.7.4.25 | nok:FAY22_12670 | -
dCDP nucleotidohydrolase | H2O + dCDP → Phosphate + 2 H+ + dCMP | cytosol | 3.6.1.12, 3.6.1.6 | hrb:Hrubri_0506 | -
5'-Nucleotidase (Dcmp) | H2O + dCMP → Deoxycytidine + Phosphate | cytosol | 3.1.3.-, 3.1.3.5 | mms:mma_0612 or nok:FAY22_09670 | -
Dcdp Phosphotransferase | ATP + dCDP ⇌ ADP + dCTP | cytosol | 2.7.4.6 | nok:FAY22_09625 | -
Dctp Deaminase | dCTP + H2O + H+ ⇌ NH3 + dUTP | cytosol | 3.5.4.13 | nok:FAY22_04675 | -
Dutp Pyrophosphatase | dUTP + H2O → PPi + 2 H+ + dUMP | cytosol | 3.6.1.19, 3.6.1.23 | cst:CLOST_0588 or nok:FAY22_11375 or nok:FAY22_05490 or ntr:B0W44_04475 | -
ATP:dUMP phosphotransferase | dUMP + ATP + H+ ⇌ ADP + dUDP | cytosol | 2.7.4.4, 2.7.4.9 | nok:FAY22_06580 or amyy:YIM_02435 or ahg:AHOG_01405 | -
2'-Deoxyuridine 5'-diphosphate:oxidized-thioredoxin | UDP + trdrd ⇌ dUDP + H2O + trdox | cytosol | 1.17.4.1 | nok:FAY22_13620 or nok:FAY22_13615 | -
Dudp Phosphotransferase | ATP + dUDP ⇌ ADP + dUTP | cytosol | 2.7.4.6 | nok:FAY22_09625 | -
Thioredoxin Reductase (Nadph) | trdox + NADPH + H+ ⇌ trdrd + NADP | cytosol | 1.6.4.5, 1.8.1.9 | care:LT85_1917 or pto:PTO0734 or strm:M444_02035 or nok:FAY22_19045 or miu:ABE85_23390 or mhad:B586_16720 or chy:CHY_0560 or ipo:Ilyop_2474 or mter:4434518_02166 | -
5,10-Methylenetetrahydrofolate:dUMP C-methyltransferase | 5-10-Methylenetetrahydrofolate + dUMP → dTMP + Dihydrofolate | cytosol | 2.1.1.45 | hht:F506_20770 | -
Thymidylate Kinase | dTMP + ATP + H+ ⇌ dTDP + ADP | cytosol | 2.7.4.12, 2.7.4.13, 2.7.4.9 | nok:FAY22_06580 or amyy:YIM_02435 or ahg:AHOG_01405 | -
Dtdp Phosphotransferase | ATP + dTDP ⇌ ADP + TTP | cytosol | 2.7.4.6 | nok:FAY22_09625 | -
5'-nucleotidase (dTMP) | H2O + dTMP → Thymidine + Phosphate | cytosol | 3.1.3.35, 3.1.3.5 | mms:mma_0612 or nok:FAY22_09670 | -
Thymidine:Phosphate Deoxy-Alpha-D-Ribosyltransferase | Phosphate + Thymidine ⇌ deoxyribose-1-phosphate + Thymine | cytosol | 2.4.2.2, 2.4.2.4 | nok:FAY22_11270 | -
5'-Nucleotidase (Dump) | H2O + dUMP → Deoxyuridine + Phosphate | cytosol | 3.1.3.5 | mms:mma_0612 or nok:FAY22_09670 | -
dCTP nucleotidohydrolase | dCTP + H2O → PPi + 2 H+ + dCMP | cytosol | 3.6.1.12, 3.6.1.65, 3.6.1.9 | hrb:Hrubri_0506 | -
ATP:CDP phosphotransferase | ATP + CDP ⇌ ADP + CTP | cytosol | 2.7.4.6 | nok:FAY22_09625 | -
CTP aminohydrolase | H2O + CTP + H+ ⇌ NH3 + UTP | cytosol | 3.5.4.13 | nok:FAY22_04675 | -
CTP synthase | H2O + ATP + L-Glutamine + UTP → ADP + Phosphate + L-Glutamate + CTP + 2 H+ | cytosol | 6.3.4.2 | nok:FAY22_05105 or hhm:BN341_18130 | -
Utp:Ammonia Ligase (Adp-Forming) | ATP + NH3 + UTP → ADP + Phosphate + CTP + 2 H+ | cytosol | 6.3.4.2 | nok:FAY22_05105 or hhm:BN341_18130 | -
ATP:UDP phosphotransferase | ATP + UDP ⇌ ADP + UTP | cytosol | 2.7.4.6 | nok:FAY22_09625 | -
(Z)-3-ureidoacrylate-peracid amidohydrolase | (2Z)-3-(carbamoylamino)prop-2-eneperoxoic acid + H2O ⇌ (2Z)-3-aminoprop-2-eneperoxoic acid + H+ + Carbamate | cytosol | 3.5.1.-, 3.5.1.110 | pri:PRIO_2645 | -
Ureidoacrylate Amidohydrolase | (2Z)-3-(carbamoylamino)prop-2-enoate + H2O → (2Z)-3-aminoprop-2-enoate + H+ + Carbamate | cytosol | 3.5.1.110 | pri:PRIO_2645 | -
Cytidine-5'-Monophosphate Phosphohydrolase | H2O + CMP → Cytidine + Phosphate | cytosol | 3.1.3.5, 3.1.3.91 | mms:mma_0612 or nok:FAY22_09670 | -
Atp:2'-Deoxy-5-Hydroxymethylcytidine-5'-Diphosphate Phosphotransferase | 2'-Deoxy-5-hydroxymethylcytidine-5'-diphosphate + ATP ⇌ 2'-Deoxy-5-hydroxymethylcytidine-5'-triphosphate + ADP | cytosol | 2.7.4.6 | nok:FAY22_09625 | -

Genes: care:LT85_1917, pto:PTO0734, strm:M444_02035, nok:FAY22_19045, miu:ABE85_23390, mhad:B586_16720, chy:CHY_0560, ipo:Ilyop_2474, mter:4434518_02166, pmul:DR93_1255, nok:FAY22_08440, nok:FAY22_13620, nok:FAY22_13615, nok:FAY22_06580, amyy:YIM_02435, ahg:AHOG_01405, nok:FAY22_07720, nok:FAY22_13450, cst:CLOST_0588, nok:FAY22_11375, nok:FAY22_05490, ntr:B0W44_04475, nok:FAY22_02990, nok:FAY22_04410, upv:EJN92_20750, bfg:BF638R_1671, reh:H16_A3589, nok:FAY22_12415, nok:FAY22_04675, wij:BWZ20_02265, nok:FAY22_10475, nok:FAY22_10470, hwc:Hqrw_3371, haxi:HAALTHF_04080n, nok:FAY22_12670, nok:FAY22_06300, nok:FAY22_05105, hhm:BN341_18130, pri:PRIO_2645, hrb:Hrubri_0506, hht:F506_20770, nok:FAY22_21430, nok:FAY22_13440, mms:mma_0612, nok:FAY22_09670, nok:FAY22_09625, jaj:EKL02_02790, nok:FAY22_13445, nok:FAY22_11270